Exchange and demand reactions in Yarrowia lipolytica
Subsystem of iYali_411 (rhto-GEM), a genome-scale metabolic model of Yarrowia lipolytica. It holds 160 reactions.

Boundary reactions, extracellular, leaves the system: (1-3)-beta-D-glucan; (R)-carnitine; (R)-lactate; (R)-mevalonate; (R)-pantothenate; (S)-3-methyl-2-oxopentanoate; (S)-lactate; (S)-malate; 1-(sn-glycero-3-phospho)-1D-myo-inositol; 1-acylglycerophosphocholine; 2'-deoxyuridine; 2-isopropylmalate; 2-methylbutanal; 2-methylbutanol; 2-oxoglutarate; 2-phenylethanol; 3-methylbutanal; 4-aminobenzoate; 5-aminolevulinate; 5-formyltetrahydrofolic acid; 7,8-diaminononanoate; 8-amino-7-oxononanoate; 9H-xanthine; acetaldehyde; acetate; adenine; adenosine 3',5'-bismonophosphate; adenosine; allantoate; allantoin; trehalose; alpha-D-glucosamine 6-phosphate; bicarbonate; biotin; carbon dioxide; choline; citrate; cytidine; cytosine; D-arabinose; D-fructose; D-galactose; D-glucitol; D-mannose; D-ribose; D-xylose; decanoate; deoxycytidine; dTTP; episterol; ergosterol; ethanol; ethanolamine; ethyl acetate; fecosterol; FMN; folate; formate; fumarate; gamma-aminobutyrate; glutathione disulfide; glutathione; glycerol; L-glycine; glycolaldehyde; glyoxylate; guanine; guanosine; hexadecanal; hypoxanthine; indol-3-ylacetaldehyde; inosine; isoamyl acetate; isoamylol; isobutanol; isobutyl acetate; isobutyraldehyde; L-alanine; L-arabinitol; L-arabinose; L-arginine; L-asparagine; L-aspartate; L-cysteine; L-glucitol; L-glutamate; L-glutamine; L-histidine; L-homoserine; L-isoleucine; L-leucine; L-lysine; L-methionine; L-phenylalanine; L-proline; L-serine; L-sorbose; L-threonine; L-tryptophan; L-tyrosine; L-valine; lanosterol; laurate; maltose; myo-inositol; nicotinate; NMN; octanoate; ornithine; oxaloacetate; palmitate; palmitoleate; phenylacetaldehyde; putrescine; pyridoxine; pyruvate; riboflavin; S-adenosyl-L-methionine; S-methyl-L-methionine; sn-glycero-3-phosphocholine; spermidine; spermine; stearate; succinate; sucrose; sulphite; taurine; TDP; thiamine; TMP; thymidine; tryptophol; uracil; urea; uridine; xanthosine; xylitol; zymosterol; 14-demethyllanosterol; ergosta-5,7,22,24(28)-tetraen-3beta-ol; butyrate; hexanoate; oleate; myristate; raffinose; melibiose; isocitrate; erythritol; D-mannitol.

Boundary reactions, extracellular, both ways: ammonium; H+; iron; oxygen; phosphate; potassium; sodium; sulphate; H2O.

Boundary reactions, extracellular, enters the system: D-glucose.

Boundary reactions, cytoplasm, leaves the system: biomass.